Phycisphaera-mikurensis (paromita98/RECONSTRUCTION-OF-GENOME-SCALE-METABOLIC-MODEL): genome-scale metabolic model of Phycisphaera mikurensis
File Phycisphaera-mikurensis-draft.xml in the GitHub repository paromita98/RECONSTRUCTION-OF-GENOME-SCALE-METABOLIC-MODEL.
gapseq version: 1.4.0 27684cdd; Sequence DB md5sum: 954ab58 (2024-11-06, Bacteria)

The model has 1715 reactions, 1509 metabolites and 309 genes. Metabolites by compartment: cytosol 1366, extracellular space 139, periplasm 4.

Subsystems (reactions, genes):
- Exchange and demand reactions: 140, 0
- Reactions with no subsystem: 132, 54
- palmitate biosynthesis II (type II fatty acid synthase): 96, 6
- stearate biosynthesis II (bacteria and plants): 96, 6
- PWY-8279: 87, 5
- stearate biosynthesis IV: 82, 5
- phytol degradation: 80, 3
- serotonin degradation: 79, 3
- anteiso-branched-chain fatty acid biosynthesis: 71, 7
- odd iso-branched-chain fatty acid biosynthesis: 71, 7
- even iso-branched-chain fatty acid biosynthesis: 71, 7
- sphingosine and sphingosine-1-phosphate metabolism: 63, 5
- palmitoleate biosynthesis I (from (5Z)-dodec-5-enoate): 63, 6
- fatty acid elongation -- saturated: 62, 5
- octane oxidation: 59, 3
- streptorubin B biosynthesis: 59, 6
- mycolate biosynthesis: 59, 6
- noradrenaline and adrenaline degradation: 58, 3
- 8-amino-7-oxononanoate biosynthesis I: 58, 6
- fatty acid alpha-oxidation II: 57, 3
- ceramide degradation by alpha-oxidation: 57, 3
- (5Z)-dodecenoate biosynthesis I: 57, 5
- gondoate biosynthesis (anaerobic): 57, 5
- oleate biosynthesis IV (anaerobic): 57, 5
- (5Z)-dodecenoate biosynthesis II: 57, 5
- ceramide and sphingolipid recycling and degradation (yeast): 56, 3
- tetradecanoate biosynthesis (mitochondria): 54, 5
- cis-vaccenate biosynthesis: 52, 6
- pyrimidine deoxyribonucleotides de novo biosynthesis I: 50, 4
- suberin monomers biosynthesis: 49, 1
- pyrimidine deoxyribonucleotides de novo biosynthesis III: 48, 3
- octanoyl-[acyl-carrier protein] biosynthesis (mitochondria, yeast): 48, 4
- cutin biosynthesis: 47, 0
- stearate biosynthesis I (animals and fungi): 47, 0
- sporopollenin precursors biosynthesis: 47, 0
- heterolactic fermentation: 45, 7
- pyrimidine deoxyribonucleotides biosynthesis from CTP: 44, 4
- MUC-GLYCAN DEG: 44, 2
- glycolysis I (from glucose 6-phosphate): 43, 9
- ethanol degradation II: 43, 4
- glycolysis III (from glucose): 42, 8
- dopamine degradation: 42, 3
- aromatic biogenic amine degradation (bacteria): 42, 3
- stearate biosynthesis III (fungi): 42, 6
- putrescine degradation III: 41, 3
- L-tryptophan degradation X (mammalian, via tryptamine): 41, 3
- 8-amino-7-oxononanoate biosynthesis IV: 40, 3
- palmitate biosynthesis I (type I fatty acid synthase): 40, 7
- glycolysis II (from fructose 6-phosphate): 39, 8
- oleate biosynthesis I (plants): 39, 1
- UTP and CTP dephosphorylation I: 38, 3
- salidroside biosynthesis: 37, 0
- pyruvate fermentation to isobutanol (engineered): 36, 4
- pyrimidine deoxyribonucleotides de novo biosynthesis IV: 36, 4
- glycolysis IV (plant cytosol): 36, 8
- stachyose degradation: 36, 4
- BIFIDOSHUNT2: 35, 6
- fatty acid biosynthesis initiation (type I): 35, 8
- phenylethanol biosynthesis: 35, 0
- long chain fatty acid ester synthesis (engineered): 34, 2
- Bifidobacterium shunt: 34, 6
- formaldehyde assimilation II (assimilatory RuMP Cycle): 34, 1
- 6-gingerol analog biosynthesis (engineered): 34, 1
- pyrimidine deoxyribonucleotides de novo biosynthesis II: 33, 2
- mitochondrial NADPH production (yeast): 33, 4
- oleate beta-oxidation: 33, 0
- long-chain fatty acid activation: 33, 0
- capsaicin biosynthesis: 33, 0
- wax esters biosynthesis II: 33, 0
- gamma-linolenate biosynthesis II (animals): 33, 0
- linoleate biosynthesis II (animals): 33, 0
- phosphatidylcholine acyl editing: 33, 0
- alkane biosynthesis II: 33, 0
- icosapentaenoate biosynthesis II (6-desaturase, mammals): 33, 0
- fatty acid salvage: 33, 0
- icosapentaenoate biosynthesis III (8-desaturase, mammals): 33, 0
- dZTP biosynthesis: 31, 0
- adenosine nucleotides degradation I: 31, 1
- ethanol degradation IV: 30, 4
- tunicamycin biosynthesis: 30, 0
- inosine 5'-phosphate degradation: 30, 1
- guanosine nucleotides degradation II: 30, 0
- guanosine nucleotides degradation I: 30, 0
- melibiose degradation: 30, 1
- guanosine nucleotides degradation III: 29, 0
- histamine degradation: 29, 3
- TCA cycle I (prokaryotic): 29, 8
- L-phenylalanine degradation IV (mammalian, via side chain): 29, 3
- adenosine nucleotides degradation II: 28, 0
- 1,3-propanediol biosynthesis (engineered): 28, 3
- L-arabinose degradation II: 28, 0
- TCA cycle IV (2-oxoglutarate decarboxylase): 27, 8
- partial TCA cycle (obligate autotrophs): 27, 6
- TCA cycle VII (acetate-producers): 27, 5
- TCA cycle VI (Helicobacter): 27, 5
- D-arabinose degradation V: 27, 1
- ethanol degradation III: 26, 4
- methylaspartate cycle: 26, 8
- TCA cycle V (2-oxoglutarate synthase): 26, 8
- methylglyoxal degradation III: 26, 0
- D-galactose degradation IV: 26, 0
- detoxification of reactive carbonyls in chloroplasts: 26, 0
- pyridine nucleotide cycling (plants): 25, 2
- Rubisco shunt: 25, 3
- reductive TCA cycle I: 25, 8
- L-tryptophan degradation V (side chain pathway): 25, 3
- 3-methylbutanol biosynthesis (engineered): 25, 3
- PWY-8427: 25, 1
- petroselinate biosynthesis: 25, 5
- hypotaurine degradation: 24, 3
- L-phenylalanine degradation III: 24, 1
- formaldehyde assimilation III (dihydroxyacetone cycle): 24, 5
- gluconeogenesis I: 23, 11
- PWY-8404: 23, 7
- fatty acid alpha-oxidation I (plants): 23, 3
- alkane oxidation: 23, 3
- limonene degradation IV (anaerobic): 23, 3
- TCA cycle III (animals): 23, 7
- butanol and isobutanol biosynthesis (engineered): 22, 3
- Entner-Doudoroff pathway III (semi-phosphorylative): 22, 6
- L-tyrosine degradation III: 22, 1
- Calvin-Benson-Bassham cycle: 22, 4
- L-isoleucine biosynthesis I (from threonine): 21, 4
- L-isoleucine biosynthesis III: 21, 4
- L-valine biosynthesis: 21, 4
- glycolysis V (Pyrococcus): 21, 6
- 2-oxoisovalerate decarboxylation to isobutanoyl-CoA: 21, 8
- FOLATE-SYN-GS1: 21, 1
- TYR-DEG-4HPAC: 21, 2
- L-valine degradation II: 21, 0
- L-leucine degradation III: 21, 0
- L-isoleucine degradation II: 21, 0
- thyroid hormone metabolism II (via conjugation and/or degradation): 21, 0
- melatonin degradation I: 21, 0
- L-methionine biosynthesis I: 20, 3
- homocysteine and cysteine interconversion: 20, 1
- bacterial bioluminescence: 20, 1
- saponin biosynthesis II: 20, 0
- heme degradation I: 20, 0
- nicotine degradation IV: 20, 0
- nicotine degradation V: 20, 0
- tRNA charging: 20, 18
- NAD/NADP-NADH/NADPH cytosolic interconversion (yeast): 19, 3
- guanosine ribonucleotides de novo biosynthesis: 19, 2
- guanine and guanosine salvage II: 19, 0
- L-glutamine biosynthesis III: 19, 5
- TCA cycle II (plants and fungi): 19, 7
- gluconeogenesis III: 19, 9
- pentose phosphate pathway (non-oxidative branch) II: 19, 2
- L-methionine biosynthesis II (plants): 19, 2
- phenylethylamine degradation I: 19, 1
- L-isoleucine biosynthesis IV: 18, 5
- L-methionine degradation III: 18, 2
- pyruvate fermentation to ethanol II: 18, 2
- adenine and adenosine salvage III: 18, 0
- guanine and guanosine salvage: 18, 0
- anaerobic energy metabolism (invertebrates, cytosol): 18, 3
- reductive TCA cycle II: 18, 7
- L-tryptophan degradation VI (via tryptamine): 18, 0
- melatonin degradation II: 18, 0
- cellulose degradation II (fungi): 17, 2
- NAD salvage pathway III (to nicotinamide riboside): 17, 0
- UTP and CTP de novo biosynthesis: 17, 2
- adenosine deoxyribonucleotides de novo biosynthesis II: 17, 1
- guanosine deoxyribonucleotides de novo biosynthesis II: 17, 1
- guanosine deoxyribonucleotides de novo biosynthesis I: 17, 1
- adenosine deoxyribonucleotides de novo biosynthesis: 17, 1
- Entner-Doudoroff pathway II (non-phosphorylative): 17, 3
- TCA cycle VIII (Chlamydia): 17, 7
- ethanol degradation I: 17, 0
- acetylene degradation: 17, 0
- ethanolamine utilization: 17, 0
- pyruvate fermentation to ethanol I: 17, 0
- acetaldehyde biosynthesis I: 17, 0
- pyruvate fermentation to ethanol III: 17, 0
- (S)-propane-1,2-diol degradation: 17, 0
- L-isoleucine biosynthesis II: 16, 5
- folate transformations II: 16, 4
- alpha-tomatine degradation: 15, 1
- linamarin degradation: 15, 1
- coumarin biosynthesis (via 2-coumarate): 15, 1
- lotaustralin degradation: 15, 1
- linustatin bioactivation: 15, 1
- neolinustatin bioactivation: 15, 1
- firefly bioluminescence: 15, 1
- pyrimidine deoxyribonucleotides dephosphorylation: 15, 0
- pyrimidine deoxyribonucleotide phosphorylation: 15, 0
- purine deoxyribonucleosides salvage: 15, 0
- adenine and adenosine salvage I: 15, 0
- sucrose biosynthesis II: 15, 2
- seleno-amino acid biosynthesis (plants): 15, 3
- N10-formyl-tetrahydrofolate biosynthesis: 15, 4
- oleate biosynthesis II (animals and fungi): 15, 1
- EXC-STARCH-N27: 14, 7
- C4 photosynthetic carbon assimilation cycle, NAD-ME type: 14, 6
- C4 photosynthetic carbon assimilation cycle, PEPCK type: 14, 6
- CMP phosphorylation: 14, 1
- PEPTIDOGLYCANSYN-PWY2: 14, 4
- L-lysine biosynthesis IV: 14, 2
- glycogen degradation II: 14, 2
- 4-hydroxybenzoate biosynthesis I (eukaryotes): 14, 2
- pentose phosphate pathway (non-oxidative branch): 14, 0
- xyloglucan degradation II (exoglucanase): 14, 1
- ppGpp biosynthesis: 13, 0
- 2-oxoglutarate decarboxylation to succinyl-CoA: 13, 7
- pyridoxal 5'-phosphate biosynthesis I: 13, 4
- glucose and glucose-1-phosphate degradation: 13, 1
- UDP-N-acetyl-D-galactosamine biosynthesis II: 13, 4
- L-phenylalanine degradation VI (Stickland reaction): 13, 2
- tropane alkaloids biosynthesis: 13, 3
- purine ribonucleosides degradation: 13, 1
- LNT-DEGRADATION: 13, 6
- methylerythritol phosphate pathway I: 13, 4
- methylerythritol phosphate pathway II: 13, 4
- xanthine and xanthosine salvage: 13, 0
- glycerol-3-phosphate to fumarate electron transfer: 13, 2
- UTP and CTP dephosphorylation II: 12, 3
- L-lysine biosynthesis V: 12, 1
- UDP-N-acetyl-D-glucosamine biosynthesis II: 12, 2
- L-tyrosine degradation V (Stickland reaction): 12, 2
- PWY-8017-2: 12, 2
- salinosporamide A biosynthesis: 12, 0
- fatty acid biosynthesis initiation I: 12, 6
- pyruvate decarboxylation to acetyl CoA: 11, 8
- NAD phosphorylation and dephosphorylation: 11, 0
- CARBOX-HYDROX-BUT-CYC: 11, 7
- L-citrulline biosynthesis: 11, 3
- coenzyme B biosynthesis: 11, 1
- D-galactose degradation I (Leloir pathway): 11, 4
- incomplete reductive TCA cycle: 11, 6
- UMP biosynthesis II: 11, 2
- sucrose degradation V (sucrose alpha-glucosidase): 11, 3
- uracil degradation I (reductive): 11, 3
- thymine degradation: 11, 3
- pentose phosphate pathway (partial): 11, 0
- L-histidine biosynthesis: 11, 4
- arsenic detoxification (mammals): 11, 0
- nucleoside and nucleotide degradation (archaea): 11, 0
- adenine and adenosine salvage V: 11, 0
- fluoroacetate and fluorothreonine biosynthesis: 11, 0
- purine deoxyribonucleosides degradation II: 11, 0
- purine deoxyribonucleosides degradation I: 11, 0
- PWY-8440: 11, 0
- flavin biosynthesis I (bacteria and plants): 10, 1
- aerobic respiration I (cytochrome c): 10, 6
- NAD(P)/NADPH interconversion: 10, 1
- SO4ASSIM-PWY2: 10, 4
- adenine salvage: 10, 1
- glycine biosynthesis II: 10, 7
- glycine cleavage: 10, 7
- L-arginine biosynthesis III (via N-acetyl-L-citrulline): 10, 7
- UDP-N-acetylmuramoyl-pentapeptide biosynthesis II (lysine-containing): 10, 2
- UDP-N-acetylmuramoyl-pentapeptide biosynthesis I (meso-diaminopimelate containing): 10, 3
- L-arginine degradation X (arginine monooxygenase pathway): 10, 1
- indole-3-acetate biosynthesis II: 10, 1
- formaldehyde assimilation I (serine pathway): 10, 7
- tetrahydrofolate biosynthesis: 10, 1
- dTMP de novo biosynthesis (mitochondrial): 10, 2
- dTDP-L-rhamnose biosynthesis: 10, 3
- L-leucine biosynthesis: 10, 3
- caffeine degradation III (bacteria, via demethylation): 10, 2
- theophylline degradation: 10, 2
- bile acids 3-O-epimerization: 10, 0
- vitamin K-epoxide cycle: 10, 0
- MQL6-NADH-OXIDO: 10, 0
- flavin biosynthesis III (fungi): 9, 1
- NAD de novo biosynthesis I (from aspartate): 9, 2
- L-proline biosynthesis I: 9, 2
- L-glutamate degradation V (via hydroxyglutarate): 9, 1
- L-glutamate degradation XI (reductive Stickland reaction): 9, 1
- L-arginine biosynthesis II (acetyl cycle): 9, 7
- glycogen degradation I: 9, 2
- sucrose degradation III (sucrose invertase): 9, 2
- glyoxylate cycle: 9, 2
- pyruvate fermentation to propanoate I: 9, 5
- (S)-lactate fermentation to propanoate, acetate and hydrogen: 9, 6
- PWY-8187: 9, 0
- L-tryptophan degradation IV (via indole-3-lactate): 9, 2
- sucrose degradation II (sucrose synthase): 9, 2
- sucrose degradation IV (sucrose phosphorylase): 9, 2
- starch biosynthesis: 9, 2
- L-valine degradation I: 9, 3
- folate transformations I: 9, 3
- D-galacturonate degradation I: 9, 3
- di-trans,poly-cis-undecaprenyl phosphate biosynthesis: 9, 0
- PWY66-429: 9, 4
- aerobic respiration III (alternative oxidase pathway): 9, 3
- pyruvate fermentation to (R)-acetoin I: 8, 2
- pyruvate fermentation to (S)-acetoin: 8, 2
- aerobic respiration II (cytochrome c) (yeast): 8, 6
- NAD salvage pathway I (PNC VI cycle): 8, 1
- L-Ndelta-acetylornithine biosynthesis: 8, 3
- L-arginine degradation I (arginase pathway): 8, 1
- L-proline degradation I: 8, 1
- trehalose degradation V: 8, 1
- GDP-glucose biosynthesis: 8, 1
- indole-3-acetate biosynthesis III (bacteria): 8, 0
- indole-3-acetate biosynthesis IV (bacteria): 8, 0
- acrylonitrile degradation I: 8, 0
- L-aspartate degradation II: 8, 2
- PWY-8086-GS: 8, 6
- L-glutamate degradation II: 8, 2
- L-lysine biosynthesis VI: 8, 3
- glutathione-mediated detoxification I: 8, 1
- glutathione-mediated detoxification II: 8, 1
- felinine and 3-methyl-3-sulfanylbutan-1-ol biosynthesis: 8, 1
- UMP biosynthesis I: 8, 2
- UMP biosynthesis III: 8, 2
- UDP-N-acetylmuramoyl-pentapeptide biosynthesis III (meso-diaminopimelate containing): 8, 3
- L-arginine degradation VI (arginase 2 pathway): 8, 0
- L-proline biosynthesis III: 8, 0
- TRPSYN-PWY2: 8, 4
- GDP-mannose biosynthesis: 8, 2
- formaldehyde oxidation I: 8, 2
- glycerol-3-phosphate shuttle: 8, 1
- glycerol degradation I: 8, 1
- purine nucleobases degradation II (anaerobic): 8, 2
- PWY-8448: 8, 0
- gallate degradation III (anaerobic): 8, 0
- PHLOROGLUCINOL-DEG-PWY: 8, 0
- 1,3-dimethylbenzene degradation to 3-methylbenzoate: 8, 1
- 1,4-dimethylbenzene degradation to 4-methylbenzoate: 8, 1
- 3-chlorotoluene degradation II: 8, 1
- salicin biosynthesis: 8, 1
- toluene degradation to benzoate: 8, 1
- beta-D-glucuronide and D-glucuronate degradation: 8, 1
- iso-bile acids biosynthesis I: 8, 0
- ISOBILE-BIOSYN: 8, 0
- pyruvate fermentation to (R)-acetoin II: 7, 2
- flavin biosynthesis II (archaea): 7, 1
- succinate to chytochrome c oxidase via cytochrome c6: 7, 5
- succinate to cytochrome c oxidase via plastocyanin: 7, 5
- NAD salvage pathway II (PNC IV cycle): 7, 1
- L-rhamnose degradation II: 7, 1
- 4-aminobutanoate degradation V: 7, 1
- ethylene biosynthesis II (microbes): 7, 1
- D-xylose degradation I: 7, 2
- L-aspartate degradation I: 7, 1
- L-aspartate biosynthesis: 7, 1
- sulfolactate degradation III: 7, 1
- (R)-cysteate degradation: 7, 1
- coenzyme M biosynthesis II: 7, 1
- 2-methylcitrate cycle I: 7, 2
- 2-methylcitrate cycle II: 7, 2
- UDP-N-acetyl-D-glucosamine biosynthesis I: 7, 2
- L-lysine biosynthesis I: 7, 2
- L-lysine biosynthesis II: 7, 2
- THRBIOSYN-GS: 7, 2
- PWY1ZNC-1: 7, 3
- L-tryptophan biosynthesis: 7, 4
- rosmarinic acid biosynthesis I: 7, 3
- sucrose biosynthesis III: 7, 1
- glucosinolate biosynthesis from homomethionine: 7, 1
- glucosinolate biosynthesis from phenylalanine: 7, 1
- glucosinolate biosynthesis from tryptophan: 7, 1
- glucosinolate biosynthesis from tyrosine: 7, 1
- S-(6-hydroxy-4-methylhexan-4-yl)-L-cysteinylglycine degradation: 7, 1
- glucosinolate biosynthesis from dihomomethionine: 7, 1
- glucosinolate biosynthesis from trihomomethionine: 7, 1
- glucosinolate biosynthesis from tetrahomomethionine: 7, 1
- glucosinolate biosynthesis from pentahomomethionine: 7, 1
- glucosinolate biosynthesis from hexahomomethionine: 7, 1
- glucosylglycerol biosynthesis: 7, 2
- folate polyglutamylation: 7, 2
- L-leucine degradation I: 7, 2
- beta-alanine biosynthesis I: 7, 2
- L-threonine degradation III (to methylglyoxal): 7, 0
- L-arabinose degradation I: 7, 2
- 1,4-dichlorobenzene degradation: 7, 1
- glycerol-3-phosphate to cytochrome bo oxidase electron transfer: 7, 0
- nitrate reduction IX (dissimilatory): 7, 0
- nitrate reduction X (dissimilatory, periplasmic): 7, 0
- glycerol-3-phosphate to hydrogen peroxide electron transport: 7, 0
- glycerophosphodiester degradation: 7, 0
- tetrapyrrole biosynthesis I (from glutamate): 6, 4
- NAD phosphorylation and transhydrogenation: 6, 0
- PWY-8148: 6, 0
- NAD salvage pathway V (PNC V cycle): 6, 1
- NAD de novo biosynthesis IV (anaerobic): 6, 1
- NAD de novo biosynthesis III: 6, 1
- adenine and adenosine salvage II: 6, 0
- L-isoleucine biosynthesis V: 6, 1
- reductive glycine pathway of autotrophic CO2 fixation: 6, 2
- D-galactose detoxification: 6, 3
- 6-hydroxymethyl-dihydropterin diphosphate biosynthesis I: 6, 0
- drosopterin and aurodrosopterin biosynthesis: 6, 0
- L-lysine biosynthesis III: 6, 2
- L-cysteine biosynthesis I: 6, 2
- L-ascorbate biosynthesis I (L-galactose pathway): 6, 1
- L-phenylalanine degradation II (anaerobic): 6, 2
- L-phenylalanine biosynthesis I: 6, 1
- L-phenylalanine biosynthesis III (cytosolic, plants): 6, 1
- L-lysine degradation XI (mammalian): 6, 1
- UDP-N-acetyl-D-galactosamine biosynthesis III: 6, 2
- 1,5-anhydrofructose degradation: 6, 1
- L-cysteine biosynthesis III (from L-homocysteine): 6, 1
- pentose phosphate pathway (oxidative branch) I: 6, 2
- L-lysine degradation I: 6, 1
- L-lysine degradation X: 6, 1
- 4-deoxy-L-threo-hex-4-enopyranuronate degradation: 6, 3
- 3,6-anhydro-alpha-L-galactopyranose degradation: 6, 3
- L-isoleucine degradation I: 6, 1
- lactose degradation III: 6, 2
- mandelate degradation I: 6, 1
- benzoate biosynthesis II (CoA-independent, non-beta-oxidative): 6, 1
- D-phenylglycine degradation: 6, 1
- sorbitol biosynthesis II: 6, 0
- chorismate biosynthesis from 3-dehydroquinate: 6, 2
- inulin degradation: 6, 1
- 2,5-xylenol and 3,5-xylenol degradation: 6, 2
- lipid IVA biosynthesis: 6, 1
- lipid IVA biosynthesis (Vibrio cholerae serogroup O1 El Tor): 6, 1
- lipid IVA biosynthesis (P. putida): 6, 1
- lipid IVA biosynthesis (P. gingivalis): 6, 1
- lipid IVA biosynthesis (generic): 6, 1
- lipid IVA biosynthesis (H. pylori): 6, 1
- acyl-[acyl-carrier protein] thioesterase pathway: 6, 1
- palmitoleate biosynthesis II (plants and bacteria): 6, 1
- mycobacterial sulfolipid biosynthesis: 6, 1
- succinate to cytochrome bo oxidase electron transfer: 6, 2
- NADH to fumarate electron transfer: 6, 2
- succinate to cytochrome bd oxidase electron transfer: 6, 2
- hydrogen to fumarate electron transfer: 6, 2
- succinate to plastoquinol oxidase: 6, 2
- phosphate acquisition: 5, 0
- adenosine ribonucleotides de novo biosynthesis: 5, 1
- C4 photosynthetic carbon assimilation cycle, NADP-ME type: 5, 4
- 3-hydroxypropanoate cycle: 5, 4
- glyoxylate assimilation: 5, 4
- 3-hydroxypropanoate/4-hydroxybutanate cycle: 5, 4
- NAD biosynthesis from 2-amino-3-carboxymuconate semialdehyde: 5, 0
- chitin degradation to ethanol: 5, 2
- L-ornithine biosynthesis II: 5, 2
- ammonia assimilation cycle III: 5, 1
- L-asparagine biosynthesis III (tRNA-dependent): 5, 3
- L-ornithine biosynthesis I: 5, 3
- pyridoxal 5'-phosphate salvage I: 5, 0
- pyridoxal 5'-phosphate salvage II (plants): 5, 0
- 4-amino-2-methyl-5-diphosphomethylpyrimidine biosynthesis II: 5, 0
- nicotine biosynthesis: 5, 2
- L-arginine degradation II (AST pathway): 5, 2
- tetrahydromonapterin biosynthesis: 5, 0
- erythro-tetrahydrobiopterin biosynthesis I: 5, 0
- preQ0 biosynthesis: 5, 0
- threo-tetrahydrobiopterin biosynthesis: 5, 0
- 6-hydroxymethyl-dihydropterin diphosphate biosynthesis IV (Plasmodium): 5, 0
- toxoflavin biosynthesis: 5, 1
- assimilatory sulfate reduction III: 5, 3
- L-arginine biosynthesis IV (archaebacteria): 5, 4
- ARGSYN-SUCC-PWY: 5, 4
- luteolin triglucuronide degradation: 5, 0
- L-phenylalanine biosynthesis II: 5, 1
- beta-alanine degradation II: 5, 0
- starch degradation I: 5, 2
- putrescine degradation I: 5, 1
- beta-alanine biosynthesis II: 5, 1
- LWP-GS: 5, 2
- glycogen biosynthesis I (from ADP-D-Glucose): 5, 1
- streptomycin biosynthesis: 5, 1
- starch degradation III: 5, 1
- starch degradation V: 5, 1
- UDP-alpha-D-glucose biosynthesis I: 5, 1
- glycogen biosynthesis III (from alpha-maltose 1-phosphate): 5, 1
- CDP-6-deoxy-D-gulose biosynthesis: 5, 1
- diethylphosphate degradation: 5, 0
- Entner-Doudoroff shunt: 5, 1
- D-fructuronate degradation: 5, 2
- 5-aminoimidazole ribonucleotide biosynthesis I: 5, 4
- N-methyl-Δ1-pyrrolinium cation biosynthesis: 5, 0
- succinate fermentation to butanoate: 5, 0
- 4-nitrotoluene degradation I: 5, 2
- p-cymene degradation to p-cumate: 5, 2
- (-)-dehydrodiconiferyl alcohol degradation: 5, 2
- glucose degradation (oxidative): 5, 0
- L-ascorbate biosynthesis IV (animals, D-glucuronate pathway): 5, 0
- L-ascorbate biosynthesis VI (engineered pathway): 5, 0
- PWY-8142: 5, 0
- L-idonate degradation: 5, 0
- m-cresol degradation: 5, 1
- L-rhamnose degradation III: 5, 0
- lipid IVA biosynthesis (2,3-diamino-2,3-dideoxy-D-glucopyranose-containing): 5, 0
- ADP-L-glycero-beta-D-manno-heptose biosynthesis: 5, 1
- superoxide radicals degradation: 4, 2
- PWY2: 4, 0
- Fe(II) oxidation: 4, 4
- PWY1: 4, 4
- poly(ribitol phosphate) wall teichoic acid biosynthesis I (B. subtilis): 4, 3
- poly(ribitol phosphate) wall teichoic acid biosynthesis II (S. aureus): 4, 3
- poly(3-O-beta-D-glucopyranosyl-N-acetylgalactosamine 1-phosphate) wall teichoic acid biosynthesis: 4, 3
- poly(glycerol phosphate) wall teichoic acid biosynthesis: 4, 3
- reductive acetyl coenzyme A pathway I (homoacetogenic bacteria): 4, 2
- urea cycle: 4, 3
- S-adenosyl-L-methionine cycle II: 4, 2
- S-adenosyl-L-methionine salvage I: 4, 2
- PWY-6151-GS: 4, 2
- (aminomethyl)phosphonate degradation: 4, 0
- glyphosate degradation III: 4, 0
- L-carnitine degradation III: 4, 2
- protocatechuate degradation I (meta-cleavage pathway): 4, 2
- lupulone and humulone biosynthesis: 4, 2
- colupulone and cohumulone biosynthesis: 4, 2
- adlupulone and adhumulone biosynthesis: 4, 2
- ammonia assimilation cycle II: 4, 2
- L-aspartate degradation II (aerobic): 4, 2
- L-aspartate degradation III (anaerobic): 4, 2
- peptidoglycan recycling I: 4, 1
- itaconate degradation: 4, 2
- L-lysine degradation VI: 4, 1
- oxalate degradation III: 4, 1
- L-homoserine biosynthesis: 4, 1
- sulfate activation for sulfonation: 4, 2
- assimilatory sulfate reduction II: 4, 2
- L-cysteine biosynthesis VII (from S-sulfo-L-cysteine): 4, 0
- seleno-amino acid detoxification and volatilization I: 4, 1
- seleno-amino acid detoxification and volatilization III: 4, 1
- L-methionine degradation II: 4, 1
- dimethyl sulfide biosynthesis from methionine: 4, 1
- (S)-reticuline biosynthesis I: 4, 1
- L-tyrosine biosynthesis I: 4, 1
- beta-alanine degradation I: 4, 1
- L-tyrosine biosynthesis III: 4, 1
- L-tyrosine biosynthesis II: 4, 1
- D-sorbitol biosynthesis I: 4, 1
- hydrogen sulfide biosynthesis II (mammalian): 4, 1
- GDP-L-fucose biosynthesis I (from GDP-D-mannose): 4, 1
- L-cysteine biosynthesis IX (Trichomonas vaginalis): 4, 3
- putrescine degradation IV: 4, 1
- purine nucleobases degradation I (anaerobic): 4, 1
- photorespiration II: 4, 2
- anthranilate degradation II (aerobic): 4, 0
- 4-hydroxy-2(1H)-quinolone biosynthesis: 4, 1
- sedoheptulose bisphosphate bypass: 4, 1
- 5-aminoimidazole ribonucleotide biosynthesis II: 4, 4
- L-alanine biosynthesis I: 4, 0
- all-trans-farnesol biosynthesis: 4, 0
- bisabolene biosynthesis (engineered): 4, 0
- rosmarinic acid biosynthesis II: 4, 1
- pectin degradation II: 4, 1
- CMP-3-deoxy-D-manno-octulosonate biosynthesis: 4, 0
- tetrahydrofolate biosynthesis II: 4, 1
- L-rhamnose degradation I: 4, 2
- L-lysine degradation V: 4, 1
- L-lysine degradation II (L-pipecolate pathway): 4, 1
- L-arginine degradation IX (arginine:pyruvate transaminase pathway): 4, 0
- 4-nitrophenol degradation I: 4, 1
- 4-hydroxyacetophenone degradation: 4, 1
- FUCDEGRA-NP: 4, 0
- bile acid 7alpha-dehydroxylation: 4, 0
- bile acid 7beta-dehydroxylation: 4, 0
- BAI-PWY: 4, 0
- complex N-linked glycan biosynthesis (plants): 4, 0
- thiazole component of thiamine diphosphate biosynthesis II: 4, 4
- thiazole component of thiamine diphosphate biosynthesis I: 4, 4
- THIAZOLE-SYN-GS1: 4, 4
- 1,3-dichlorobenzene degradation: 4, 0
- chlorobenzene degradation: 4, 0
- 1,2-dichlorobenzene degradation: 4, 0
- 1,2,4-trichlorobenzene degradation: 4, 0
- 1,2,4,5-tetrachlorobenzene degradation: 4, 0
- 3-chlorotoluene degradation I: 4, 0
- 2,4-dichlorotoluene degradation: 4, 0
- 2,5-dichlorotoluene degradation: 4, 0
- 3,4-dichlorotoluene degradation: 4, 0
- hypusine biosynthesis: 4, 1
- iso-bile acids biosynthesis II: 4, 0
- brassinolide biosynthesis II: 4, 0
- brassinolide biosynthesis I: 4, 0
- starch degradation II: 4, 1
- methanol oxidation to formaldehyde IV: 3, 0
- pyruvate fermentation to acetate VIII: 3, 3
- tetrapyrrole biosynthesis II (from glycine): 3, 2
- ATP biosynthesis: 3, 2
- molybdenum cofactor biosynthesis: 3, 3
- arsenate detoxification I: 3, 9
- ethylene biosynthesis III (microbes): 3, 2
- polyphosphate metabolism: 3, 1
- methylglyoxal degradation VI: 3, 1
- methylgallate degradation: 3, 1
- tetracenomycin C biosynthesis: 3, 2